sucrose degradation IV (sucrose phosphorylase) in an organism or community that the file does not name
Subsystem of Clostridium_sp_M62 (aitorres2/Analysis-of-Metabolic-Interactions-in-a-Synthetic-Consortium-Including-Butyrogenic-Gut-Microbes), a genome-scale metabolic model of an organism or community that the file does not name. It holds 12 reactions and 3 genes.

1. ATP:D-fructose 6-phosphotransferase, EC 2.7.1.4
   ATP + D-Fructose => H+ + ADP + D-fructose-6-phosphate  (cytosol)
   KEGG R00760; MetaNetX MNXR106668

2. D-glucose-6-phosphate aldose-ketose-isomerase, EC 5.3.1.9
   D-glucose-6-phosphate <=> D-fructose-6-phosphate  (cytosol)
   Genes: contig_16_209259_207955
   KEGG R00771; MetaNetX MNXR106678

3. beta-D-Glucose 6-phosphate ketol-isomerase, EC 5.3.1.9
   beta-D-Glucose 6-phosphate <=> D-fructose-6-phosphate  (cytosol)
   Genes: contig_16_209259_207955

4. alpha-D-Glucose 1-phosphate 1,6-phosphomutase, EC 5.4.2.2, 2.7.5.1
   Glucose-1-phosphate <=> D-glucose-6-phosphate  (cytosol)
   Genes: contig_10_22445_20916
   KEGG R08639; MetaNetX MNXR102548

5. alpha-D-Glucose 6-phosphate ketol-isomerase, EC 5.3.1.9
   D-glucose-6-phosphate <=> beta-D-Glucose 6-phosphate  (cytosol)
   Genes: contig_16_209259_207955

6. alpha-D-glucose 1,6-phosphomutase, EC 5.4.2.2, 2.7.5.1
   Glucose-1-phosphate <=> beta-D-Glucose 6-phosphate  (cytosol)
   Genes: contig_10_22445_20916

7. D-Ribose 1,5-phosphomutase, EC 5.4.2.7, 2.7.5.6
   Ribose 1-phosphate <=> ribose-5-phosphate  (cytosol)
   Genes: contig_10_22445_20916 or contig_29_39528_38344
   MetaNetX MNXR106810

8. alpha-D-Hexose 1-phosphate 1,6-phosphomutase, EC 5.4.2.2, 2.7.5.1
   alpha-D-Hexose 1-phosphate <=> alpha-D-Hexose 6-phosphate  (cytosol)
   Genes: contig_10_22445_20916
   KEGG R03319; MetaNetX MNXR108091

9. ATP:D-fructose 6-phosphotransferase, EC 2.7.1.4
   ATP + D-Fructose => H+ + ADP + 6-O-phosphonato-beta-D-fructofuranose  (cytosol)

10. alpha-D-Glucose 6-phosphate ketol-isomerase, EC 5.3.1.9
   6-O-phosphonato-alpha-D-glucopyranose <=> 6-O-phosphonato-beta-D-fructofuranose  (cytosol)
   Genes: contig_16_209259_207955

11. D-Ribose 1,5-phosphomutase, EC 5.4.2.7, 2.7.5.6
   Ribose 1-phosphate <=> alpha-D-Ribose 5-phosphate  (cytosol)
   Genes: contig_10_22445_20916 or contig_29_39528_38344

12. ATP:D-fructose 6-phosphotransferase, EC 2.7.1.4
   ATP + FRUCTOSE => H+ + ADP + 6-O-phosphonato-beta-D-fructofuranose  (cytosol)